Reactions with no subsystem in Streptococcus agalactiae SA20 06
Subsystem of AGORA2 Streptococcus agalactiae SA20 06, a genome-scale metabolic model of Streptococcus agalactiae SA20 06, version 2.01. It holds 8 reactions and 10 genes.

- ADP [cytosol] + 4 H+ [extracellular space] + phosphate [cytosol] -> ATP [cytosol] + H2O [cytosol] + 3 H+ [cytosol]. ATP synthase (four protons for one ATP) (EC 3.6.3.14), encoded by Streptococcus_agalactiae_SA20_06.fna.RAST.CDS.807 and Streptococcus_agalactiae_SA20_06.fna.RAST.CDS.805 and unknown genes and Streptococcus_agalactiae_SA20_06.fna.RAST.CDS.809 and Streptococcus_agalactiae_SA20_06.fna.RAST.CDS.808 and unknown gene and Streptococcus_agalactiae_SA20_06.fna.RAST.CDS.806 and unknown gene. MetaNetX MNXR81785.
- 2 H+ [cytosol] + 0.5 O2 [cytosol] + Ubiquinol-8 [cytosol] -> H2O [cytosol] + 2 H+ [extracellular space] + Ubiquinone-8 [cytosol]. cytochrome oxidase bd (ubiquinol-8: 2 protons) (EC 1.10.3.14), encoded by 1231389.3.1520_19.peg or 1231389.3.1521_17.peg. MetaNetX MNXR55178.
- Hydrogen [cytosol] + 2 H+ [cytosol] + Ubiquinone-8 [cytosol] -> 2 H+ [extracellular space] + Ubiquinol-8 [cytosol]. hydrogenase (ubiquinone-8: 2 protons) (EC 1.12.99.6), encoded by unknown genes and Streptococcus_agalactiae_SA20_06.fna.RAST.CDS.1581 and unknown genes. MetaNetX MNXR69266.
- H+ + NADH + Ubiquinone-8 -> NAD+ + Ubiquinol-8 in the cytosol. NADH dehydrogenase (ubiquinone-8 ) (EC 1.6.5.3), encoded by Streptococcus_agalactiae_SA20_06.fna.RAST.CDS.687 or Streptococcus_agalactiae_SA20_06.fna.RAST.CDS.1582. MetaNetX MNXR83430.
- 2-Demethylmenaquinone 8 + H+ + NADH -> 2-Demethylmenaquinol 8 + NAD+ in the cytosol. NADH dehydrogenase (demethylmenaquinone-8 & 0 protons) (EC 1.6.5.3), encoded by Streptococcus_agalactiae_SA20_06.fna.RAST.CDS.687 or Streptococcus_agalactiae_SA20_06.fna.RAST.CDS.1582. MetaNetX MNXR26765.
- 2 H+ [cytosol] + Menaquinol 8 [cytosol] + 0.5 O2 [cytosol] -> H2O [cytosol] + 2 H+ [extracellular space] + Menaquinone 8 [cytosol]. cytochrome oxidase bd (menaquinol-8: 2 protons) (EC 1.10.3.12), encoded by 1231389.3.1520_19.peg or 1231389.3.1521_17.peg. MetaNetX MNXR68616.
- H+ + Menaquinone 8 + NADH -> Menaquinol 8 + NAD+ in the cytosol. NADH dehydrogenase (menaquinone-8 & 0 protons) (EC 1.6.5.3), encoded by Streptococcus_agalactiae_SA20_06.fna.RAST.CDS.1582 or Streptococcus_agalactiae_SA20_06.fna.RAST.CDS.687. MetaNetX MNXR83428.
- 0.0030965 10-Formyltetrahydrofolate + 0.0030965 2-Demethylmenaquinone 8 + 0.0030965 5-Methyltetrahydrofolate + 0.0030965 acyl carrier protein + 0.025011 Peptidoglycan polymer (n subunits) + 0.0030965 Adenosylcobalamin + 0.42793 L-alanine + 0.0030965 S-Adenosyl-L-methionine + 0.2467 L-arginine + 0.20083 L-asparagine + 0.20083 L-aspartate + 40.1102 ATP + 0.0030965 calcium(2+) + 0.0030965 Chloride + 0.010648 cardiolipin (tetraoctadecanoyl, n-C18:0) + 0.010648 cardiolipin (14-methyl-hexadecanoyl, anteiso-C17) + 0.010648 cardiolipin (15-methyl-hexadecanoyl, iso-C17) + 0.0030965 CoA + 0.0030965 Co2+ + 0.084104 CTP + 0.0030965 Cu2+ + 0.076147 L-cysteine + 0.020678 dATP + 0.011369 dCTP + 0.011369 dGTP + DNA replication + 0.020678 dTTP + 0.0030965 FAD + 0.0030965 Fe2+ + 0.0030965 Fe3+ + 0.21909 L-glutamine + 0.21909 L-glutamate + 0.50987 Glycine + 0.001806 glycerol teichoic acid (n=45), linked, unsubstituted + 0.001806 glycerol teichoic acid (n=45), linked, D-ala substituted + 0.001806 glycerol teichoic acid (n=45), linked, glucose substituted + 0.0030965 Reduced glutathione + 0.13541 GTP + 35.5403 H2O + 0.079264 L-histidine + 0.2418 L-isoleucine + 0.0030965 potassium + 0.37539 L-leucine + 0.28544 L-lysine + 0.1278 L-methionine + 0.0030965 magnesium + 0.0030965 Mn2+ + 0.0030965 Menaquinone 8 + 0.0030965 NAD+ + 0.0030965 NADP+ + 0.010648 phosphatidylethanolamine (dioctadecanoyl, n-C18:0) + 0.010648 Phosphatidylethanolamine (14-methyl-hexadecanoyl, anteiso-C17) + 0.010648 Phosphatidylethanolamine (15-methyl-hexadecanoyl, iso-C17) + 0.010648 Phosphatidylglycerol (dioctadecanoyl, n-C18:0) + 0.010648 Phosphatidylglycerol (14-methyl-hexadecanoyl, anteiso-C17) + 0.010648 Phosphatidylglycerol (15-methyl-hexadecanoyl, iso-C17) + 0.15452 L-phenylalanine + 0.0030965 Protoheme + 0.18435 L-proline + Protein biosynthesis + 0.0030965 Putrescine + 0.0030965 Pyridoxal 5-phosphate + 0.0030965 Ubiquinone-8 + 0.0030965 Riboflavin + RNA transcription + 0.17946 L-serine + 0.0030965 Siroheme + 0.0030965 sulfate + 0.0030965 Spermidine + 0.001885 minor teichoic acid (acetylgalactosamine glucose phosphate, n=30) + 0.0030965 5,6,7,8-Tetrahydrofolate + 0.0030965 Thiamine diphosphate + 0.21107 L-threonine + 0.047202 L-tryptophan + 0.12068 L-tyrosine + 0.025011 Undecaprenyl diphosphate + 0.090832 UTP + 0.35223 L-valine + 0.0030965 Zinc -> 0.025011 Peptidoglycan polymer (n-1 subunits) + 40 ADP + 0.0030965 apoprotein + Produced biomass + 0.0030965 Cobinamide + 0.0030965 5,6-Dimethylbenzimidazole + 40 H+ + 39.9969 phosphate + 0.48461 Diphosphate in the cytosol. bio1, no gene assigned.